results_no_weight_file (opencobra/cobratoolbox): Cysteine Metabolism
Organism: Escherichia coli str. K-12 substr. MG1655
13 reactions and 24 genes.

1. alanyl aminopeptidase (cys-gly), EC 3.4.11.2
   Cys-Gly + H2O -> L-Cysteine + Glycine  (cytosol)
   Genes: (pepB) or (pepN) or (pepA) or (pepD)
   Evidence: PMID 11157967

2. Cysteine Desulfhydrase, EC 4.1.99.1
   L-Cysteine + H2O -> Hydrogen sulfide + Ammonium + Pyruvate  (cytosol)
   Genes: (tnaA) or (metC)
   Evidence: PMID 12883870
   Note: JLR- also acts on L-tryptophan and L-serine
EC 4.4.1.1

3. cysteine synthase, EC 2.5.1.47, 2.5.1.65
   O-Acetyl-L-serine + Hydrogen sulfide -> Acetate + L-Cysteine + H+  (cytosol)
   Genes: (cysK) or (cysM)
   Note: EC changed to 2.5.1.47 from 4.2.99.8

4. D-cysteine desulfhydrase, EC 4.4.1.15
   D-Cysteine + H2O -> Hydrogen sulfide + Ammonium + Pyruvate  (cytosol)
   Genes: dcyD
   Evidence: PMID 11527960
   Note: AMF
PMID: 11527960

5. L-cysteine sulfinic acid desulfurase, EC 4.1.1.12
   3-Sulfino-L-alanine + 2 H+ -> L-Alanine + sulfur dioxide  (cytosol)
   Genes: csdA
   Evidence: PMID 9278392
   Note: LOCUS:b2810#ABBREVIATION:csdA#ECNUMBERS:4.4.1.-#

6. 3-mercaptopyruvate sulfurtransferase, EC 2.8.1.2
   Hydrogen cyanide + Mercaptopyruvate -> H+ + Pyruvate + Thiocyanate  (cytosol)
   Genes: sseA
   Evidence: PMID 12499560

7. Sulfate adenyltransferase, EC 2.7.7.4
   ATP + GTP + H2O + Sulfate -> Adenosine 5'-phosphosulfate + GDP + Phosphate + Diphosphate  (cytosol)
   Genes: cysN and cysD
   Evidence: PMID 10320361

8. adenylyl-sulfate kinase, EC 2.7.1.25
   Adenosine 5'-phosphosulfate + ATP -> ADP + H+ + 3'-Phosphoadenylyl sulfate  (cytosol)
   Genes: cysC
   Note: LOCUS:b2750#ABBREVIATION:cysC#ECNUMBERS:2.7.1.25#

9. phosphoadenylyl-sulfate reductase (thioredoxin), EC 1.8.4.8
   3'-Phosphoadenylyl sulfate + Reduced thioredoxin -> 2 H+ + Adenosine 3',5'-bisphosphate + Sulfite + Oxidized thioredoxin  (cytosol)
   Genes: (cysH) and (trxC) or (trxA) and (cysH)
   Evidence: PMID 10075658
   Note: Previous EC 1.8.99.4. Now EC 1.8.4.8

10. 3',5'-bisphosphate nucleotidase, EC 3.1.3.7
   H2O + Adenosine 3',5'-bisphosphate -> AMP + Phosphate  (cytosol)

11. sulfite reductase (NADPH2), EC 1.8.2.2
   5 H+ + 3 Nicotinamide adenine dinucleotide phosphate - reduced + Sulfite -> 3 H2O + Hydrogen sulfide + 3 Nicotinamide adenine dinucleotide phosphate  (cytosol)
   Genes: cysJ and cysI
   Note: JLR- EC number is 1.8.1.2?
YC

12. phosphoadenylyl-sulfate reductase (glutaredoxin), EC 1.8.4.8
   glutaredoxin (reduced) + 3'-Phosphoadenylyl sulfate -> glutaredoxin (oxidized) + 2 H+ + Adenosine 3',5'-bisphosphate + Sulfite  (cytosol)
   Genes: (cysH) and (grxC) or (cysH) and (grxA) or (cysH) and (grxD) or (cysH) and (grxB)
   Evidence: PMID 10075658
   Note: Previous EC 1.8.99.4. Now EC 1.8.4.8

13. serine O-acetyltransferase, EC 2.3.1.30
   Acetyl-CoA + L-Serine <-> O-Acetyl-L-serine + Coenzyme A  (cytosol)
   Genes: cysE
   Note: LOCUS:b3607#ABBREVIATION:cysE#ECNUMBERS:2.3.1.30#